Isoquinoline alkaloid biosynthesis in Aspergillus oryzae (strain ATCC 42149 / RIB 40)
Subsystem of Path2Models BMID000000141108, a genome-scale metabolic model of Aspergillus oryzae (strain ATCC 42149 / RIB 40). It holds 7 reactions and 20 genes.
The model assigns no subsystems; reactions are grouped by the KEGG pathway of their KEGG reaction, so a group may be only a fragment of its pathway. Arrows are two-way because the pipeline did not curate directions.

1. L-tyrosine:2-oxoglutarate aminotransferase, EC 2.6.1.1, 2.6.1.5, 2.6.1.57, 2.6.1.9
   2-oxoglutarate + L-tyrosine zwitterion ⇌ 3-(4-hydroxyphenyl)pyruvate + L-glutamate  (intracellular)
   Genes: AOR_1_454014 or AOR_1_1164054 or AOR_1_2086154 or AOR_1_226094 or AOR_1_782194

2. L-Tyrosine:oxygen oxidoreductase (deaminating), EC 1.4.3.2
   H(+) + H2O + dioxygen + L-tyrosine zwitterion ⇌ H(+) + NH4(+) + 3-(4-hydroxyphenyl)pyruvate + hydrogen peroxide  (intracellular)
   Genes: AOR_1_1164054 or AOR_1_2086154 or AOR_1_226094 or AOR_1_454014 or AOR_1_782194

3. 4-(2-Aminoethyl)-1,2-benzenediol:oxygen oxidoreductase(deaminating)(flavin-containing), EC 1.4.3.21, 1.4.3.4, 1.4.3.6, 1.4.9.2
   H2O + dopamine + dioxygen ⇌ 3,4-dihydroxyphenylacetaldehyde + NH4(+) + hydrogen peroxide  (intracellular)
   Genes: AOR_1_1186094 or AOR_1_2012144 or AOR_1_206034 or AOR_1_132064 or AOR_1_192174 or AOR_1_378054 or AOR_1_560114 or AOR_1_610154 or AOR_1_656034 or AOR_1_896114

4. L-tyrosine carboxy-lyase (tyramine-forming), EC 4.1.1.25, 4.1.1.28
   H(+) + L-tyrosine zwitterion ⇌ CO(2) + tyramine  (intracellular)
   Genes: AOR_1_88074

5. 3,4-Dihydroxy-L-phenylalanine carboxy-lyase, EC 4.1.1.25, 4.1.1.28
   H(+) + L-dopa zwitterion ⇌ CO(2) + dopamine  (intracellular)
   Genes: AOR_1_88074

6. Monophenol,L-dopa:oxygen oxidoreductase, EC 1.14.13.-, 1.14.18.1
   H2O + dopamine + NAD(+) ⇌ H(+) + NADH(2-) + dioxygen + tyramine  (intracellular)
   Genes: AOR_1_1028194 or AOR_1_662164 or AOR_1_722144 or AOR_1_932024

7. 1,2-Benzenediol:oxygen oxidoreductase, EC 1.10.3.1, 1.14.18.1
   dioxygen + 2 L-tyrosine zwitterion ⇌ 2 L-dopa zwitterion  (intracellular)
   Genes: AOR_1_1028194 or AOR_1_662164 or AOR_1_722144 or AOR_1_932024